Tropane, piperidine and pyridine alkaloid biosynthesis in Corynebacterium halotolerans YIM 70093 = DSM 44683
Subsystem of Path2Models BMID000000142765, a genome-scale metabolic model of Corynebacterium halotolerans YIM 70093 = DSM 44683. It holds 2 reactions and 2 genes.
The model assigns no subsystems; reactions are grouped by the KEGG pathway of their KEGG reaction, so a group may be only a fragment of its pathway. Arrows are two-way because the pipeline did not curate directions.

1. L-Phenylalanine:2-oxoglutarate aminotransferase (MNXR32168_i), EC 2.6.1.1, 2.6.1.24, 2.6.1.42, 2.6.1.5, 2.6.1.57, 2.6.1.58, 2.6.1.60, 2.6.1.7, 2.6.1.9
   2-oxoglutarate + L-phenylalanine ⇌ keto-phenylpyruvate + L-glutamate  (intracellular)
   Genes: A605_01385 or A605_09200
   KEGG R00694

2. L-phenylalanine:pyruvate aminotransferase (MNXR8072_i), EC 2.6.1.58
   pyruvate + L-phenylalanine ⇌ keto-phenylpyruvate + L-alanine zwitterion  (intracellular)
   Genes: A605_01385 or A605_09200
   KEGG R00692

Genes: A605_01385, A605_09200